Terpenoid backbone biosynthesis in Neomicrococcus aestuarii
Subsystem of 556325.0 (lanl/friendlyNets), a genome-scale metabolic model of Neomicrococcus aestuarii. It holds 18 reactions and 11 genes.
The model file names no subsystems; reactions are grouped by the subsystem or pathway that their identifiers have in BiGG, VMH, KEGG or MetaCyc, so a group may be only a fragment of its pathway.

- 2-C-methyl-D-erythritol4-phosphate + NADP <=> 1-deoxy-D-xylulose5-phosphate + NADPH + H+ in the cytosol. 1-Deoxy-D-xylulose-5-phosphate isomeroreductase (EC 1.1.1.267), encoded by WP_071893831.1.
- CTP + 2-C-methyl-D-erythritol4-phosphate => PPi + 4--cytidine5-diphospho-2-C-methyl-D-erythritol in the cytosol. CTP: 2-C-Methyl-D-erythritol 4-phosphate cytidylyltransferase (EC 2.7.7.60), encoded by WP_232317954.1.
- 4--cytidine5-diphospho-2-C-methyl-D-erythritol + ATP => ADP + H+ + 2-phospho-4--cytidine5-diphospho-2-C-methyl-D-erythritol in the cytosol. ATP:4-(Cytidine 5'-diphospho)-2-C-methyl-D-erythritol 2-phosphotransferase (EC 2.7.1.148), encoded by WP_071895197.1.
- 2-phospho-4--cytidine5-diphospho-2-C-methyl-D-erythritol <=> 2-C-methyl-D-erythritol2-4-cyclodiphosphate + CMP in the cytosol. 2-Phospho-4-(cytidine 5'-diphospho)-2-C-methyl-D-erythritol CMP-lyase (cyclizing) (EC 4.6.1.12), encoded by WP_071894140.1.
- 2 H+ + 2-C-methyl-D-erythritol2-4-cyclodiphosphate + 2 Reducedferredoxin => H2O + 1-Hydroxy-2-methyl-2-butenyl 4-diphosphate + 2 Oxidizedferredoxin in the cytosol. (E)-4-hydroxy-3-methylbut-2-en-1-yl-diphosphate:oxidized ferredoxinoxidoreductase (hydrating) (EC 1.17.7.1), no gene assigned.
- 1-Hydroxy-2-methyl-2-butenyl 4-diphosphate + NADH + H+ => H2O + NAD + DMAPP in the cytosol. 1-hydroxy-2-methyl-2-(E)-butenyl 4-diphosphate reductase (dmpp) (EC 1.17.1.2), encoded by WP_071895028.1.
- Isopentenyldiphosphate <=> DMAPP in the cytosol. Isopentenyl-diphosphate delta3-delta2-isomerase (EC 5.3.3.2), encoded by WP_071894083.1.
- Isopentenyldiphosphate + DMAPP => PPi + H+ + Geranyldiphosphate in the cytosol. Dimethylallyl-diphosphate:isopentenyl-diphosphate (EC 2.5.1.1), no gene assigned.
- Geranyldiphosphate + 7 Isopentenyldiphosphate => 7 PPi + 7 H+ + Solanesyl diphosphate in the cytosol. geranyl-diphosphate:isopentenyl-diphosphate transtransferase (adding 7 isopentenyl units) (EC 2.5.1.84), encoded by WP_157103299.1.
- Isopentenyldiphosphate + Geranyldiphosphate => PPi + H+ + (2Z,6E)-Farnesyl diphosphate in the cytosol. Z-farnesyl diphosphate synthase (EC 2.5.1.68), encoded by WP_071893991.1.
- (2Z,6E)-Farnesyl diphosphate + 7 Isopentenyldiphosphate => (2Z,6Z,10Z,14Z,18Z,22Z,26Z,30Z,34E)-Decaprenyl diphosphate + 7 PPi + 7 H+ in the cytosol. (2Z,6E)-farnesyl-diphosphate:isopentenyl-diphosphate farnesylcistransferase (adding 7 isopentenyl units) (EC 2.5.1.86), encoded by WP_084637293.1.
- Isopentenyldiphosphate + Geranyldiphosphate => PPi + H+ + Farnesyldiphosphate in the cytosol. Geranyl-diphosphate:isopentenyl-diphosphate geranyltrans-transferase (EC 2.5.1.10), no gene assigned.
- Isopentenyldiphosphate + Farnesyldiphosphate => Geranylgeranyl diphosphate + PPi + H+ in the cytosol. trans,trans-Farnesyl-diphosphate:isopentenyl-diphosphate farnesyltranstransferase (EC 2.5.1.29), encoded by WP_071893190.1 or WP_071894082.1.
- 4 Isopentenyldiphosphate + Farnesyldiphosphate => 4 PPi + 4 H+ + all-trans-Heptaprenyl diphosphate in the cytosol. (2E,6E)-farnesyl-diphosphate:isopentenyl-diphosphate farnesyltranstransferase (adding 4 isopentenyl units) (EC 2.5.1.30), no gene assigned.
- NADPH + H+ + 1-Hydroxy-2-methyl-2-butenyl 4-diphosphate => H2O + NADP + Isopentenyldiphosphate in the cytosol. isopentenyl-diphosphate:NAD(P)+ oxidoreductase (EC 1.17.1.2), encoded by WP_071895028.1.
- 7 Isopentenyldiphosphate + trans,trans,cis-Geranylgeranyl diphosphate => 7 PPi + 7 H+ + Bactoprenyl diphosphate in the cytosol. (2E,6E)-farnesyl-diphosphate:isopentenyl-diphosphate cistransferase (adding 8 isopentenyl units) (EC 2.5.1.31), no gene assigned.
- Protein C-terminal S-farnesyl-L-cysteine methyl ester + S-Adenosyl-homocysteine => Protein C-terminal S-farnesyl-L-cysteine + S-Adenosyl-L-methionine in the cytosol. S-Adenosyl-L-methionine:protein-C-terminal-S-farnesyl-L-cysteine O-methyltransferase (EC 2.1.1.100), no gene assigned.
- H+ + Methanol + Protein C-terminal S-farnesyl-L-cysteine => H2O + Protein C-terminal S-farnesyl-L-cysteine methyl ester in the cytosol. prenylcycteine methylesterase (EC 3.1.1.-), no gene assigned.